Ascorbate and aldarate metabolism in Salmonella enterica subsp enterica serovar Montevideo str LQC 10
Subsystem of AGORA2 Salmonella enterica subsp enterica serovar Montevideo str LQC 10, a genome-scale metabolic model of Salmonella enterica subsp enterica serovar Montevideo str LQC 10, version 2.01. It holds 8 reactions and 11 genes.

- 2-Dehydro-3-deoxy-L-pentonate -> 2,5-Dioxopentanoate + Water in the cytosol. 2-Dehydro-3-deoxy-L-arabinonate hydro-lyase (EC 4.2.1.43), encoded by SEEM010_RS37820 or WP_000048160.1.
- L-ascorbate-6-phosphate + Water -> 3-keto-L-gulonate-6-phosphate + proton in the cytosol. L-ascorbate 6-phosphate lactonase (EC 3.1.1.-), encoded by SEEM010_RS25720.
- D-Galactarate -> 5-Dehydro-4-deoxy-D-glucarate + Water in the cytosol. galactarate dehydratase (EC 4.2.1.42), encoded by (SEEM010_RS29705 or WP_000739135.1) or (WP_000822143.1 or SEEM010_RS36905).
- 5-Dehydro-4-deoxy-D-glucarate -> 2-Hydroxy-3-oxopropanoate + Pyruvate in the cytosol. 5-dehydro-4-deoxyglucarate aldolase (EC 4.1.2.20), encoded by SEEM010_RS29710.
- 2-Hydroxy-3-oxopropanoate + Pyruvate <-> 2-Dehydro-3-deoxy-D-glucarate in the cytosol. 2-dehydro-3-deoxyglucarate aldolase (EC 4.1.2.20), encoded by SEEM010_RS29710.
- D-glucarate(2-) -> 5-Dehydro-4-deoxy-D-glucarate + Water in the cytosol. glucarate dehydratase (EC 4.2.1.40), encoded by WP_000107109.1 or SEEM010_RS31340.
- D-glucarate(2-) -> 2-Dehydro-3-deoxy-D-glucarate + Water in the cytosol. D-glucarate hydro-lyase (EC 4.2.1.40), encoded by WP_000107109.1 or SEEM010_RS31340.
- L-gulono-1,4-lactone + Water <-> L-gulonate + proton in the cytosol. L-Gulono-1,4-lactone lactonohydrolase, encoded by WP_000560521.1.